# C5-Branched dibasic acid metabolism - Nostoc sp. UHCC 0702
KEGG pathway nosu00660
Organism: Nostoc sp. UHCC 0702 (Prokaryotes > Bacteria > Cyanobacteriota > Nostoc)
The steps and any description are KEGG's general ones. This genome's genes are matched to them by orthology.
Only part of this genome's gene assignments is listed here.
Class: Metabolism > Carbohydrate metabolism

Isoleucine biosynthesis, pyruvate => 2-oxobutanoate (module M00535, partly present):
(1) Pyruvate => (R)-2-Methylmalate. Reaction R07399.
(2) (R)-2-Methylmalate <=> 2-Methylmaleate. (R)-2-Methylmalate <=> 2-Methylmaleate + H2O (R03896, EC 4.2.1.35). Catalysed by 3-isopropylmalate/(R)-2-methylmalate dehydratase large subunit: leuC (JYQ62_21265); 3-isopropylmalate/(R)-2-methylmalate dehydratase small subunit: leuD (JYQ62_21270).
(3) 2-Methylmaleate <=> D-erythro-3-Methylmalate. 2-Methylmaleate + H2O <=> D-erythro-3-Methylmalate (R03898, EC 4.2.1.35). Catalysed by 3-isopropylmalate/(R)-2-methylmalate dehydratase large subunit: leuC; 3-isopropylmalate/(R)-2-methylmalate dehydratase small subunit: leuD.
(4) D-erythro-3-Methylmalate <=> 2-Oxobutanoate. 2-Oxobutanoate + CO2 + NADH + H+ <=> D-erythro-3-Methylmalate + NAD+ (R00994, EC 1.1.1.85). Catalysed by 3-isopropylmalate dehydrogenase: leuB (JYQ62_05850).

Further reactions:
Pyruvate => (S)-2-Acetolactate. (S)-2-Acetolactate + CO2 <=> 2 Pyruvate (R00226, EC 2.2.1.6). Catalysed by acetolactate synthase I/III small subunit: ilvN (JYQ62_15995).
Itaconate <=> Itaconyl-CoA. ATP + Itaconate + CoA <=> ADP + Orthophosphate + Itaconyl-CoA (R02404, EC 6.2.1.5). Catalysed by succinyl-CoA synthetase beta subunit: JYQ62_33620.
